model_synecho (BioSystemsUM/biomeneco): Biosynthesis of cofactors
Organism: an organism or community that the file does not name
120 reactions and 115 genes.

1. Cobalt-precorrin 8 => Cobyrinate (R05814__cytop), EC 5.4.99.60
   Cobalt-precorrin 8 => Cobyrinate  (cytoplasmic)
   Genes: WP_010873019.1 or WP_010873930.1

2. Cobyrinate + 2 L-Glutamine + 2 ATP + 2 H2O => Cob(II)yrinate a,c diamide + 2 L-Glutamate + 2 ADP + 2 Orthophosphate (R05815__cytop), EC 6.3.5.11
   2 L-Glutamine + 2 ATP + Cobyrinate + 2 H2O => 2 ADP + 2 Orthophosphate + 2 L-Glutamate + H+ + Cob(II)yrinate a,c diamide  (cytoplasmic)
   Genes: WP_010871650.1

3. L-Valine + 2-Oxoglutarate <=> 3-Methyl-2-oxobutanoic acid + L-Glutamate (R01214__cytop), EC 2.6.1.42, 2.6.1.6
   L-Valine + 2-Oxoglutarate <=> L-Glutamate + 3-Methyl-2-oxobutanoic acid  (cytoplasmic)
   Genes: WP_010874016.1

4. tRNA(Glu) + L-Glutamate + ATP => L-Glutamyl-tRNA(Glu) + Diphosphate + AMP (R05578__cytop), EC 6.1.1.17, 6.1.1.24
   ATP + tRNA(Glu) + L-Glutamate => Diphosphate + L-Glutamyl-tRNA(Glu) + AMP  (cytoplasmic)
   Genes: WP_010873656.1

5. L-Glutamyl-tRNA(Glu) + NADPH + H+ => (S)-4-Amino-5-oxopentanoate + tRNA(Glu) + NADP+ (R04109__cytop), EC 1.2.1.70
   NADPH + L-Glutamyl-tRNA(Glu) + H+ => NADP+ + (S)-4-Amino-5-oxopentanoate + tRNA(Glu)  (cytoplasmic)
   Genes: WP_010872368.1

6. (S)-4-Amino-5-oxopentanoate => 5-Aminolevulinate (R02272__cytop), EC 5.4.3.8
   (S)-4-Amino-5-oxopentanoate => 5-Aminolevulinate  (cytoplasmic)
   Genes: WP_010873413.1

7. 2 5-Aminolevulinate => Porphobilinogen + 2 H2O (R00036__cytop), EC 4.2.1.24
   2 5-Aminolevulinate => 2 H2O + H+ + Porphobilinogen  (cytoplasmic)
   Genes: WP_010872691.1

8. 4 Porphobilinogen + H2O => Hydroxymethylbilane + 4 Ammonia (R00084__cytop), EC 2.5.1.61
   H2O + 4 Porphobilinogen => 4 Ammonia + Hydroxymethylbilane  (cytoplasmic)
   Genes: WP_010872335.1

9. ATP + L-Glutamate + Tetrahydrofolate => Orthophosphate + ADP + H+ + THF-L-glutamate (R00942__cytop), EC 6.3.2.17
   Tetrahydrofolate + ATP + L-Glutamate => ADP + Orthophosphate + H+ + THF-L-glutamate  (cytoplasmic)
   Genes: WP_010872528.1

10. 5,10-Methylenetetrahydrofolate + 3-Methyl-2-oxobutanoic acid + H2O <=> Tetrahydrofolate + 2-Dehydropantoate (R01226__cytop), EC 2.1.2.11
   5,10-Methylenetetrahydrofolate + H2O + 3-Methyl-2-oxobutanoic acid <=> Tetrahydrofolate + 2-Dehydropantoate  (cytoplasmic)
   Genes: WP_010874037.1

11. 5,10-Methylenetetrahydrofolate + Glycine + H2O <=> Tetrahydrofolate + L-Serine (R00945__cytop), EC 2.1.2.1
   5,10-Methylenetetrahydrofolate + Glycine + H2O <=> L-Serine + Tetrahydrofolate  (cytoplasmic)
   Genes: WP_010871753.1

12. 2 ATP + 2 Cob(II)yrinate a,c diamide + [Reduced NADPH---hemoprotein reductase] => 2 Triphosphate + 2 Adenosyl cobyrinate a,c diamide + [Oxidized NADPH---hemoprotein reductase] (R12184__cytop), EC 2.5.1.17
   2 ATP + 2 Cob(II)yrinate a,c diamide + [Reduced NADPH---hemoprotein reductase] => [Oxidized NADPH---hemoprotein reductase] + 2 Triphosphate + 2 Adenosyl cobyrinate a,c diamide + H+  (cytoplasmic)
   Genes: WP_010872563.1

13. Octanoyl-[acp] + Glycine cleavage system H => [Glycine cleavage system H]-N6-octanoyl-L-lysine + Acyl-carrier protein (R12428__cytop), EC 2.3.1.181
   Octanoyl-[acp] + Glycine cleavage system H => [Glycine cleavage system H]-N6-octanoyl-L-lysine + Acyl-carrier protein  (cytoplasmic)
   Genes: WP_010873245.1

14. [Glycine cleavage system H]-N6-octanoyl-L-lysine + [Fe-S] cluster scaffold protein carrying a [4Fe-4S]2+ cluster + 2 S-Adenosyl-L-methionine + 2 Reduced [2Fe-2S] ferredoxin + 8 H+ => Dihydrolipoylprotein + [Fe-S] cluster scaffold protein + 2 Hydrogen sulfide + 4 Fe2+ + 2 L-Methionine + 2 5'-Deoxyadenosine + 2 Oxidized [2Fe-2S] ferredoxin (R12424__cytop), EC 2.8.1.8
   [Glycine cleavage system H]-N6-octanoyl-L-lysine + [Fe-S] cluster scaffold protein carrying a [4Fe-4S]2+ cluster + 2 S-Adenosyl-L-methionine + 2 Reduced [2Fe-2S] ferredoxin + 8 H+ => 2 L-Methionine + 2 5'-Deoxyadenosine + 2 Oxidized [2Fe-2S] ferredoxin + 4 Fe2+ + [Fe-S] cluster scaffold protein + Dihydrolipoylprotein + 2 Hydrogen sulfide  (cytoplasmic)
   Genes: WP_010872242.1 or WP_010871627.1

15. ATP + H2O + L-Methionine => Orthophosphate + Diphosphate + S-Adenosyl-L-methionine (R00177__cytop), EC 2.5.1.6
   L-Methionine + ATP + H2O => Diphosphate + S-Adenosyl-L-methionine + Orthophosphate  (cytoplasmic)
   Genes: WP_010871517.1

16. Aminoimidazole ribotide + S-Adenosyl-L-methionine => 4-Amino-2-methyl-5-(phosphooxymethyl)pyrimidine + 5'-Deoxyadenosine + L-Methionine + Formate + CO (R03472__cytop), EC 4.1.99.17
   S-Adenosyl-L-methionine + Aminoimidazole ribotide => 5'-Deoxyadenosine + L-Methionine + CO + H+ + 4-Amino-2-methyl-5-(phosphooxymethyl)pyrimidine + Formate  (cytoplasmic)
   Genes: WP_010873884.1

17. 2 S-Adenosyl-L-methionine + Uroporphyrinogen III => 2 S-Adenosyl-L-homocysteine + Precorrin 2 (R03194__cytop), EC 2.1.1.107
   2 S-Adenosyl-L-methionine + Uroporphyrinogen III => 2 S-Adenosyl-L-homocysteine + Precorrin 2 + H+  (cytoplasmic)
   Genes: WP_010873292.1 or WP_010873621.1

18. 5-Amino-6-(1-D-ribitylamino)uracil + L-Tyrosine + S-Adenosyl-L-methionine => 5-Amino-5-(4-hydroxybenzyl)-6-(D-ribitylimino)-5,6-dihydrouracil + Iminoglycine + L-Methionine + 5'-Deoxyadenosine (R12161__cytop), EC 2.5.1.147
   5-Amino-6-(1-D-ribitylamino)uracil + S-Adenosyl-L-methionine + L-Tyrosine => L-Methionine + 5'-Deoxyadenosine + Iminoglycine + 5-Amino-5-(4-hydroxybenzyl)-6-(D-ribitylimino)-5,6-dihydrouracil + H+  (cytoplasmic)
   Genes: WP_010871456.1

19. 1-Deoxy-D-xylulose 5-phosphate + Iminoglycine + Thiocarboxy-[sulfur-carrier protein] => 2-[(2R,5Z)-2-Carboxy-4-methylthiazol-5(2H)-ylidene]ethyl phosphate + Sulfur-carrier protein + 2 H2O (R10247__cytop), EC 2.8.1.10
   Iminoglycine + Thiocarboxy-[sulfur-carrier protein] + 1-Deoxy-D-xylulose 5-phosphate => Sulfur-carrier protein + 2-[(2R,5Z)-2-Carboxy-4-methylthiazol-5(2H)-ylidene]ethyl phosphate + 2 H2O + H+  (cytoplasmic)
   Genes: WP_269464884.1

20. 5-Amino-5-(4-hydroxybenzyl)-6-(D-ribitylimino)-5,6-dihydrouracil + S-Adenosyl-L-methionine => 7,8-Didemethyl-8-hydroxy-5-deazariboflavin + Ammonia + L-Methionine + 5'-Deoxyadenosine (R12162__cytop), EC 4.3.1.32
   5-Amino-5-(4-hydroxybenzyl)-6-(D-ribitylimino)-5,6-dihydrouracil + S-Adenosyl-L-methionine => L-Methionine + 5'-Deoxyadenosine + Ammonia + 7,8-Didemethyl-8-hydroxy-5-deazariboflavin  (cytoplasmic)
   Genes: WP_010871846.1

21. delta-Tocopherol + S-Adenosyl-L-methionine => beta-Tocopherol + S-Adenosyl-L-homocysteine (R07504__cytop), EC 2.1.1.95
   delta-Tocopherol + S-Adenosyl-L-methionine => beta-Tocopherol + S-Adenosyl-L-homocysteine + H+  (cytoplasmic)
   Genes: WP_010873108.1

22. 2 S-Adenosyl-L-methionine + Precorrin 6Y => 2 S-Adenosyl-L-homocysteine + Precorrin 8X + CO2 (R05149__cytop), EC 2.1.1.132
   Precorrin 6Y + 2 S-Adenosyl-L-methionine => Precorrin 8X + CO2 + 2 S-Adenosyl-L-homocysteine + H+  (cytoplasmic)
   Genes: WP_010873869.1

23. Precorrin 8X => Hydrogenobyrinate (R05177__cytop), EC 5.4.99.61
   Precorrin 8X => Hydrogenobyrinate  (cytoplasmic)
   Genes: WP_010873930.1

24. S-Adenosyl-L-methionine + 3-Demethylubiquinol => S-Adenosyl-L-homocysteine + Ubiquinol (R12657__cytop), EC 2.1.1.64
   S-Adenosyl-L-methionine + 3-Demethylubiquinol => Ubiquinol + S-Adenosyl-L-homocysteine + H+  (cytoplasmic)
   Genes: WP_010871553.1

25. 2-Polyprenyl-6-hydroxyphenol + S-Adenosyl-L-methionine => 2-Polyprenyl-6-methoxyphenol + S-Adenosyl-L-homocysteine (R08769__cytop), EC 2.1.1.222
   S-Adenosyl-L-methionine + 2-Polyprenyl-6-hydroxyphenol => 2-Polyprenyl-6-methoxyphenol + S-Adenosyl-L-homocysteine  (cytoplasmic)
   Genes: WP_010871553.1

26. 2-Methyl-6-phytylquinol + S-Adenosyl-L-methionine => 2,3-Dimethyl-5-phytylquinol + S-Adenosyl-L-homocysteine (R07501__cytop), EC 2.1.1.295
   S-Adenosyl-L-methionine + 2-Methyl-6-phytylquinol => S-Adenosyl-L-homocysteine + H+ + 2,3-Dimethyl-5-phytylquinol  (cytoplasmic)
   Genes: WP_014407146.1

27. S-Adenosyl-L-methionine + 2-Methyl-6-solanyl-1,4-benzoquinol => S-Adenosyl-L-homocysteine + Plastoquinol-9 (R10709__cytop), EC 2.1.1.295
   S-Adenosyl-L-methionine + 2-Methyl-6-solanyl-1,4-benzoquinol => Plastoquinol-9 + S-Adenosyl-L-homocysteine + H+  (cytoplasmic)
   Genes: WP_014407146.1

28. S-Adenosyl-L-methionine + gamma-Tocopherol => S-Adenosyl-L-homocysteine + alpha-Tocopherol (R07236__cytop), EC 2.1.1.95
   S-Adenosyl-L-methionine + gamma-Tocopherol => alpha-Tocopherol + S-Adenosyl-L-homocysteine + H+  (cytoplasmic)
   Genes: WP_010873108.1

29. Demethylphylloquinol + S-Adenosyl-L-methionine => Phylloquinol + S-Adenosyl-L-homocysteine (R04994__cytop), EC 2.1.1.329
   Demethylphylloquinol + S-Adenosyl-L-methionine => Phylloquinol + S-Adenosyl-L-homocysteine + H+  (cytoplasmic)
   Genes: WP_010871463.1

30. Coproporphyrinogen III + 2 S-Adenosyl-L-methionine => Protoporphyrinogen IX + 2 CO2 + 2 L-Methionine + 2 5'-Deoxyadenosine (R06895__cytop), EC 1.3.98.3
   Coproporphyrinogen III + 2 S-Adenosyl-L-methionine => 2 L-Methionine + 2 5'-Deoxyadenosine + 2 CO2 + Protoporphyrinogen IX  (cytoplasmic)
   Genes: WP_010872841.1

31. [Lipoyl-carrier protein E2]-N6-octanoyl-L-lysine + [Fe-S] cluster scaffold protein carrying a [4Fe-4S]2+ cluster + 2 S-Adenosyl-L-methionine + 2 Reduced [2Fe-2S] ferredoxin + 8 H+ => Enzyme N6-(dihydrolipoyl)lysine + [Fe-S] cluster scaffold protein + 2 Hydrogen sulfide + 4 Fe2+ + 2 L-Methionine + 2 5'-Deoxyadenosine + 2 Oxidized [2Fe-2S] ferredoxin (R12423__cytop), EC 4.1.1.20
   [Fe-S] cluster scaffold protein carrying a [4Fe-4S]2+ cluster + [Lipoyl-carrier protein E2]-N6-octanoyl-L-lysine + 2 S-Adenosyl-L-methionine + 2 Reduced [2Fe-2S] ferredoxin + 8 H+ => 2 L-Methionine + 2 5'-Deoxyadenosine + 2 Oxidized [2Fe-2S] ferredoxin + 4 Fe2+ + [Fe-S] cluster scaffold protein + Enzyme N6-(dihydrolipoyl)lysine + 2 Hydrogen sulfide  (cytoplasmic)
   Genes: WP_010874055.1

32. Glutaryl-[acp] methyl ester + Malonyl-[acyl-carrier protein] => 3-Ketopimeloyl-[acp] methyl ester + CO2 + Acyl-carrier protein (R10119__cytop), EC 2.3.1.41, 2.3.1.179
   Malonyl-[acyl-carrier protein] + Glutaryl-[acp] methyl ester + H+ => 3-Ketopimeloyl-[acp] methyl ester + CO2 + Acyl-carrier protein  (cytoplasmic)
   Genes: WP_010871941.1 or WP_010872715.1

33. 3-Ketopimeloyl-[acp] methyl ester + NADPH + H+ => 3-Hydroxypimeloyl-[acp] methyl ester + NADP+ (R10120__cytop), EC 1.1.1.100
   NADPH + 3-Ketopimeloyl-[acp] methyl ester + H+ => 3-Hydroxypimeloyl-[acp] methyl ester + NADP+  (cytoplasmic)
   Genes: WP_173327395.1 or WP_010873330.1 or WP_010872512.1 or WP_010872244.1 or WP_011153625.1

34. 3-Hydroxypimeloyl-[acp] methyl ester => Enoylpimeloyl-[acp] methyl ester + H2O (R10121__cytop), EC 4.2.1.59
   3-Hydroxypimeloyl-[acp] methyl ester => Enoylpimeloyl-[acp] methyl ester + H2O  (cytoplasmic)
   Genes: WP_010872534.1

35. ATP + Pantetheine 4'-phosphate => Diphosphate + Dephospho-CoA (R03035__cytop), EC 2.7.7.3
   ATP + Pantetheine 4'-phosphate + H+ => Diphosphate + Dephospho-CoA  (cytoplasmic)
   Genes: WP_010873765.1

36. ATP + Dephospho-CoA => ADP + CoA (R00130__cytop), EC 2.7.1.24
   Dephospho-CoA + ATP => ADP + CoA + H+  (cytoplasmic)
   Genes: WP_010874096.1

37. 2-Succinylbenzoyl-CoA <=> 1,4-Dihydroxy-2-naphthoyl-CoA + H2O (R07263__cytop), EC 4.1.3.36
   2-Succinylbenzoyl-CoA + H+ <=> 1,4-Dihydroxy-2-naphthoyl-CoA + H2O  (cytoplasmic)
   Genes: WP_010872165.1

38. 5,10-Methylenetetrahydrofolate + NAD+ => 5,10-Methenyltetrahydrofolate + NADH (R01218__cytop), EC 1.2.1.19, 1.2.1.3
   5,10-Methylenetetrahydrofolate + NAD+ => 5,10-Methenyltetrahydrofolate + NADH  (cytoplasmic)
   Genes: WP_010873792.1

39. Retinol + NAD+ <=> Retinal + NADH + H+ (R02124__cytop), EC 1.1.1.1, 1.1.1.105
   Retinol + NAD+ <=> Retinal + NADH + H+  (cytoplasmic)
   Genes: WP_010871793.1

40. ATP + CDP => ADP + CTP (R00570__cytop), EC 2.7.4.6
   ATP + CDP => CTP + ADP  (cytoplasmic)
   Genes: WP_010873220.1

41. NADPH + Folate + H+ => NADP+ + Dihydrofolate (R02236__cytop), EC 1.5.1.3
   Folate + NADPH + H+ => NADP+ + Dihydrofolate  (cytoplasmic)
   Genes: WP_011153613.1

42. NADPH + H+ + Dihydrofolate => NADP+ + Tetrahydrofolate (R00939__cytop), EC 1.5.1.3
   NADPH + Dihydrofolate + H+ => NADP+ + Tetrahydrofolate  (cytoplasmic)
   Genes: WP_011153613.1

43. NADH + H+ + Dihydrofolate => NAD+ + Tetrahydrofolate (R00936__cytop), EC 1.5.1.3
   Dihydrofolate + NADH + H+ => Tetrahydrofolate + NAD+  (cytoplasmic)
   Genes: WP_011153613.1

44. Adenosyl cobinamide + ATP => Adenosyl cobinamide phosphate + ADP (R05221__cytop), EC 2.7.1.156
   ATP + Adenosyl cobinamide + H+ => Adenosyl cobinamide phosphate + ADP  (cytoplasmic)
   Genes: WP_010873440.1

45. Adenosyl cobinamide phosphate + GTP => Adenosine-GDP-cobinamide + Diphosphate (R05222__cytop), EC 2.7.7.62
   Adenosyl cobinamide phosphate + GTP => Adenosine-GDP-cobinamide + Diphosphate + H+  (cytoplasmic)
   Genes: WP_010873440.1

46. 2-Polyprenylphenol + CO2 => 4-Hydroxy-3-polyprenylbenzoate (R04985__cytop), EC 4.1.1.98
   CO2 + 2-Polyprenylphenol => 4-Hydroxy-3-polyprenylbenzoate  (cytoplasmic)
   Genes: WP_010871507.1

47. (2R)-O-Phospho-3-sulfolactate + H2O => (2R)-3-Sulfolactate + Orthophosphate (R05789__cytop), EC 3.1.3.71
   (2R)-O-Phospho-3-sulfolactate + H2O => (2R)-3-Sulfolactate + Orthophosphate + H+  (cytoplasmic)
   Genes: WP_010872535.1

48. (2R)-3-Sulfolactate + NAD+ <=> 3-Sulfopyruvate + NADH + H+ (R07136__cytop), EC 1.1.1.37, 1.1.1.337
   (2R)-3-Sulfolactate + NAD+ <=> 3-Sulfopyruvate + NADH + H+  (cytoplasmic)
   Genes: WP_010873697.1

49. ATP + UDP <=> ADP + UTP (R00156__cytop), EC 2.7.4.6
   UDP + ATP <=> ADP + UTP  (cytoplasmic)
   Genes: WP_010873220.1

50. ATP + H2O + L-Glutamine + UTP => Orthophosphate + ADP + L-Glutamate + CTP + 2 H+ (R00573__cytop), EC 6.3.4.2
   L-Glutamine + UTP + ATP + H2O => CTP + ADP + Orthophosphate + L-Glutamate + 2 H+  (cytoplasmic)
   Genes: WP_010872921.1

51. ATP + Ammonia + UTP => Orthophosphate + ADP + CTP + 2 H+ (R00571__cytop), EC 6.3.4.2
   UTP + Ammonia + ATP => CTP + ADP + Orthophosphate + 2 H+  (cytoplasmic)
   Genes: WP_010872921.1

52. 2 ATP + H2O + HCO3- + L-Glutamine => Orthophosphate + 2 ADP + L-Glutamate + 2 H+ + Carbamoyl phosphate (R00575__cytop), EC 6.3.5.5
   L-Glutamine + 2 ATP + H2O + HCO3- => 2 ADP + Orthophosphate + L-Glutamate + Carbamoyl phosphate + 2 H+  (cytoplasmic)
   Genes: WP_010874177.1 or WP_010871540.1 or WP_010873630.1

53. Carbamoyl phosphate + L-Aspartate => Orthophosphate + N-Carbamoyl-L-aspartate (R01397__cytop), EC 2.1.3.2
   L-Aspartate + Carbamoyl phosphate => N-Carbamoyl-L-aspartate + Orthophosphate + H+  (cytoplasmic)
   Genes: WP_010872874.1

54. (S)-Dihydroorotate + H2O <=> N-Carbamoyl-L-aspartate (R01993__cytop), EC 3.5.2.3
   H2O + (S)-Dihydroorotate <=> N-Carbamoyl-L-aspartate + H+  (cytoplasmic)
   Genes: WP_010873162.1 or WP_010871580.1

55. 8-Amino-7-(carboxyamino)nonanoate + ATP <=> Dethiobiotin + ADP + Orthophosphate (R12934__cytop), EC 6.3.3.3
   ATP + 8-Amino-7-(carboxyamino)nonanoate <=> ADP + Dethiobiotin + Orthophosphate + H+  (cytoplasmic)
   Genes: WP_010873833.1

56. L-Gulonate + NADP+ <=> D-Glucuronate + NADPH + H+ (R01481__cytop), EC 1.1.1.2, 1.1.1.19
   NADP+ + L-Gulonate <=> D-Glucuronate + NADPH + H+  (cytoplasmic)
   Genes: WP_010874320.1 or WP_020862295.1

57. 6-Hydroxymethyl-7,8-dihydropterin diphosphate + 4-Aminobenzoate => Diphosphate + Dihydropteroate (R03067__cytop), EC 2.5.1.15
   6-Hydroxymethyl-7,8-dihydropterin diphosphate + 4-Aminobenzoate => Diphosphate + Dihydropteroate + H+  (cytoplasmic)
   Genes: WP_010871904.1

58. 6-(Hydroxymethyl)-7,8-dihydropterin + 4-Aminobenzoate <=> Dihydropteroate + H2O (R03066__cytop), EC 2.5.1.15
   4-Aminobenzoate + 6-(Hydroxymethyl)-7,8-dihydropterin <=> Dihydropteroate + H2O + H+  (cytoplasmic)
   Genes: WP_010871904.1

59. Octanoyl-[acp] + Lipoyl-carrier protein E2 => [Lipoyl-carrier protein E2]-N6-octanoyl-L-lysine + Acyl-carrier protein (R12427__cytop), EC 2.3.1.181
   Lipoyl-carrier protein E2 + Octanoyl-[acp] => [Lipoyl-carrier protein E2]-N6-octanoyl-L-lysine + Acyl-carrier protein  (cytoplasmic)
   Genes: WP_010873245.1

60. ATP + Cob(I)alamin => Triphosphate + Cobamide coenzyme (R01492__cytop), EC 2.5.1.17, 2.5.1.154
   ATP + Cob(I)alamin => Cobamide coenzyme + Triphosphate  (cytoplasmic)
   Genes: WP_010872563.1

61. Cobamide coenzyme + GMP => Adenosine-GDP-cobinamide + alpha-Ribazole (R05223__cytop), EC 2.7.8.26
   Cobamide coenzyme + GMP + H+ => Adenosine-GDP-cobinamide + alpha-Ribazole  (cytoplasmic)
   Genes: WP_010873582.1

62. Orotidine 5'-phosphate => UMP + CO2 (R00965__cytop), EC 4.1.1.23
   Orotidine 5'-phosphate + H+ => CO2 + UMP  (cytoplasmic)
   Genes: WP_010872442.1

63. ATP + UMP => ADP + UDP (R00158__cytop), EC 2.7.4.22, 2.7.4.14, 2.7.4.4
   ATP + UMP => UDP + ADP  (cytoplasmic)
   Genes: WP_010873181.1

64. Chorismate <=> Isochorismate (R01717__cytop), EC 5.4.4.2
   Chorismate <=> Isochorismate  (cytoplasmic)
   Genes: WP_010872754.1

65. Isochorismate + 2-Oxoglutarate => 2-Succinyl-5-enolpyruvyl-6-hydroxy-3-cyclohexene-1-carboxylate + CO2 (R08165__cytop), EC 2.2.1.9
   Isochorismate + 2-Oxoglutarate + H+ => 2-Succinyl-5-enolpyruvyl-6-hydroxy-3-cyclohexene-1-carboxylate + CO2  (cytoplasmic)
   Genes: WP_010873593.1

66. Precorrin 6Y + NADP+ => Precorrin 6X + NADPH + H+ (R05150__cytop), EC 1.3.1.54
   Precorrin 6Y + NADP+ => Precorrin 6X + NADPH + H+  (cytoplasmic)
   Genes: WP_010871348.1

67. H2O + NAD+ + 3-Aminopropanal => NADH + 2 H+ + beta-Alanine (R00904__cytop), EC 1.2.1.19, 1.2.1.5, 1.2.1.3
   3-Aminopropanal + NAD+ + H2O => beta-Alanine + NADH + 2 H+  (cytoplasmic)
   Genes: WP_010873792.1

68. Heme + H2O + trans,trans-Farnesyl diphosphate => Heme O + Diphosphate (R07411__cytop), EC 2.5.1.141
   Heme + trans,trans-Farnesyl diphosphate + H2O => Diphosphate + Heme O  (cytoplasmic)
   Genes: WP_010872804.1

69. Sirohydrochlorin + Cobalt ion => Cobalt-sirohydrochlorin + 2 H+ (R05807__cytop), EC 4.99.1.3
   Cobalt ion + Sirohydrochlorin => Cobalt-sirohydrochlorin + 2 H+  (cytoplasmic)
   Genes: WP_020862261.1 or WP_010874018.1

70. 4 H+ + Uroporphyrinogen III => 4 CO2 + Coproporphyrinogen III (R03197__cytop), EC 4.1.1.37
   Uroporphyrinogen III + 4 H+ => Coproporphyrinogen III + 4 CO2  (cytoplasmic)
   Genes: WP_010874048.1

71. Oxygen + 2 H+ + Coproporphyrinogen III => 2 H2O + 2 CO2 + Protoporphyrinogen IX (R03220__cytop), EC 1.3.3.3
   Oxygen + Coproporphyrinogen III + 2 H+ => 2 CO2 + 2 H2O + Protoporphyrinogen IX  (cytoplasmic)
   Genes: WP_010871493.1

72. NADH + Folate + H+ => NAD+ + Dihydrofolate (R02235__cytop), EC 1.5.1.3
   Folate + NADH + H+ => Dihydrofolate + NAD+  (cytoplasmic)
   Genes: WP_011153613.1

73. 2 NADPH + Folate + 2 H+ => 2 NADP+ + Tetrahydrofolate (R00940__cytop), EC 1.5.1.3
   Folate + 2 NADPH + 2 H+ => 2 NADP+ + Tetrahydrofolate  (cytoplasmic)
   Genes: WP_011153613.1

74. 2 NADH + Folate + 2 H+ => 2 NAD+ + Tetrahydrofolate (R00937__cytop), EC 1.5.1.3
   Folate + 2 NADH + 2 H+ => Tetrahydrofolate + 2 NAD+  (cytoplasmic)
   Genes: WP_011153613.1

75. 3-(4-Hydroxyphenyl)pyruvate + Oxygen => Homogentisate + CO2 (R02521__cytop), EC 1.13.11.27
   Oxygen + 3-(4-Hydroxyphenyl)pyruvate => Homogentisate + CO2  (cytoplasmic)
   Genes: WP_010873791.1

76. Phytyl diphosphate + Homogentisate => 2-Methyl-6-phytylquinol + Diphosphate + CO2 (R07500__cytop), EC 2.5.1.115
   Homogentisate + Phytyl diphosphate + H+ => Diphosphate + CO2 + 2-Methyl-6-phytylquinol  (cytoplasmic)
   Genes: WP_010872404.1

77. Malonyl-[acp] methyl ester + Malonyl-[acyl-carrier protein] => 3-Ketoglutaryl-[acp] methyl ester + CO2 + Acyl-carrier protein (R10115__cytop), EC 2.3.1.41, 2.3.1.179
   Malonyl-[acyl-carrier protein] + H+ + Malonyl-[acp] methyl ester => 3-Ketoglutaryl-[acp] methyl ester + CO2 + Acyl-carrier protein  (cytoplasmic)
   Genes: WP_010872715.1 or WP_010871941.1

78. 3-Ketoglutaryl-[acp] methyl ester + NADPH + H+ => 3-Hydroxyglutaryl-[acp] methyl ester + NADP+ (R10116__cytop), EC 1.1.1.100
   3-Ketoglutaryl-[acp] methyl ester + NADPH + H+ => NADP+ + 3-Hydroxyglutaryl-[acp] methyl ester  (cytoplasmic)
   Genes: WP_010872244.1 or WP_010873330.1 or WP_011153625.1 or WP_173327395.1 or WP_010872512.1

79. 3-Hydroxyglutaryl-[acp] methyl ester => Enoylglutaryl-[acp] methyl ester + H2O (R10117__cytop), EC 4.2.1.59
   3-Hydroxyglutaryl-[acp] methyl ester => Enoylglutaryl-[acp] methyl ester + H2O  (cytoplasmic)
   Genes: WP_010872534.1

80. L-Aspartate + Oxygen => Iminoaspartate + Hydrogen peroxide (R00481__cytop), EC 1.4.3.16
   Oxygen + L-Aspartate => Iminoaspartate + Hydrogen peroxide  (cytoplasmic)
   Genes: WP_010874151.1

81. Iminoaspartate + Glycerone phosphate => Quinolinate + 2 H2O + Orthophosphate (R04292__cytop), EC 2.5.1.72
   Iminoaspartate + Glycerone phosphate => Quinolinate + Orthophosphate + 2 H2O + H+  (cytoplasmic)
   Genes: WP_010874167.1

82. 2 H+ + 5-Phospho-alpha-D-ribose 1-diphosphate + Quinolinate => Diphosphate + CO2 + Nicotinate D-ribonucleotide (R03348__cytop), EC 2.4.2.19
   Quinolinate + 5-Phospho-alpha-D-ribose 1-diphosphate + 2 H+ => Diphosphate + CO2 + Nicotinate D-ribonucleotide  (cytoplasmic)
   Genes: WP_010873016.1 or WP_010871294.1

83. ATP + Nicotinate D-ribonucleotide => Diphosphate + Deamino-NAD+ (R03005__cytop), EC 2.7.7.18, 2.7.7.1
   Nicotinate D-ribonucleotide + ATP + H+ => Diphosphate + Deamino-NAD+  (cytoplasmic)
   Genes: WP_010871902.1 or WP_010873920.1

84. ATP + Deamino-NAD+ + L-Glutamine + H2O => AMP + Diphosphate + NAD+ + L-Glutamate (R00257__cytop), EC 6.3.5.1
   L-Glutamine + Deamino-NAD+ + ATP + H2O => Diphosphate + AMP + NAD+ + L-Glutamate + H+  (cytoplasmic)
   Genes: WP_010873006.1

85. ATP + Deamino-NAD+ + Ammonia => AMP + Diphosphate + NAD+ (R00189__cytop), EC 6.3.5.1, 6.3.1.5
   Ammonia + Deamino-NAD+ + ATP => Diphosphate + AMP + NAD+ + H+  (cytoplasmic)
   Genes: WP_010873006.1

86. D-Mannose 6-phosphate <=> D-Mannose 1-phosphate (R01818__cytop), EC 5.4.2.8
   D-Mannose 6-phosphate <=> D-Mannose 1-phosphate  (cytoplasmic)
   Genes: WP_010874179.1

87. ATP + gamma-L-Glutamyl-L-cysteine + Glycine => ADP + Orthophosphate + Glutathione (R00497__cytop), EC 6.3.2.3
   Glycine + gamma-L-Glutamyl-L-cysteine + ATP => ADP + Orthophosphate + Glutathione + H+  (cytoplasmic)
   Genes: WP_010872163.1

88. Tetrahydrobiopterin + NADP+ <=> 7,8-Dihydrobiopterin + NADPH + H+ (R11765__cytop), EC 1.5.1.3, 1.5.1.33
   NADP+ + Tetrahydrobiopterin <=> 7,8-Dihydrobiopterin + NADPH + H+  (cytoplasmic)
   Genes: WP_011153613.1

89. ATP + CO2 + 7,8-Diaminononanoate => Dethiobiotin + Orthophosphate + ADP + 3 H+ (R03182__cytop), EC 6.3.3.3
   7,8-Diaminononanoate + CO2 + ATP => ADP + Dethiobiotin + Orthophosphate + 3 H+  (cytoplasmic)
   Genes: WP_010873833.1

90. Orotidine 5'-phosphate + Diphosphate <=> Orotate + 5-Phospho-alpha-D-ribose 1-diphosphate (R01870__cytop), EC 2.4.2.10
   Diphosphate + Orotidine 5'-phosphate <=> Orotate + 5-Phospho-alpha-D-ribose 1-diphosphate  (cytoplasmic)
   Genes: WP_010873305.1

91. Adenylated molybdopterin + Molybdate => Molybdoenzyme molybdenum cofactor + AMP + H2O (R09735__cytop), EC 2.10.1.1
   Molybdate + Adenylated molybdopterin + H+ => Molybdoenzyme molybdenum cofactor + AMP + H2O  (cytoplasmic)
   Genes: WP_010873677.1

92. O-Phospho-4-hydroxy-L-threonine + NAD+ <=> 2-Amino-3-oxo-4-phosphonooxybutyrate + NADH + H+ (R05681__cytop), EC 1.1.1.262
   NAD+ + O-Phospho-4-hydroxy-L-threonine <=> 2-Amino-3-oxo-4-phosphonooxybutyrate + NADH + H+  (cytoplasmic)
   Genes: WP_010873986.1

93. 2-Amino-3-oxo-4-phosphonooxybutyrate => 3-Amino-2-oxopropyl phosphate + CO2 (R07406__cytop), EC 1.1.1.262
   2-Amino-3-oxo-4-phosphonooxybutyrate => CO2 + 3-Amino-2-oxopropyl phosphate  (cytoplasmic)
   Genes: WP_010873986.1

94. 3-Amino-2-oxopropyl phosphate + 1-Deoxy-D-xylulose 5-phosphate => Pyridoxine phosphate + Orthophosphate + 2 H2O (R05838__cytop), EC 2.6.99.2
   1-Deoxy-D-xylulose 5-phosphate + 3-Amino-2-oxopropyl phosphate => Pyridoxine phosphate + Orthophosphate + 2 H2O + H+  (cytoplasmic)
   Genes: WP_010871421.1

95. Pyridoxine phosphate + Oxygen => Hydrogen peroxide + Pyridoxal phosphate (R00278__cytop), EC 1.4.3.5
   Oxygen + Pyridoxine phosphate => Hydrogen peroxide + Pyridoxal phosphate  (cytoplasmic)
   Genes: WP_014407112.1

96. H2O + 2 NAD+ + UDP-glucose <=> 2 NADH + 3 H+ + UDP-glucuronate (R00286__cytop), EC 1.1.1.22
   2 NAD+ + H2O + UDP-glucose <=> UDP-glucuronate + 2 NADH + 3 H+  (cytoplasmic)
   Genes: WP_010871479.1

97. (8S)-3',8-Cyclo-7,8-dihydroguanosine 5'-triphosphate + H2O => Precursor Z + Diphosphate (R11372__cytop), EC 4.6.1.17
   (8S)-3',8-Cyclo-7,8-dihydroguanosine 5'-triphosphate + H2O + H+ => Diphosphate + Precursor Z  (cytoplasmic)
   Genes: WP_010873679.1

98. ATP + AMP <=> 2 ADP (R00127__cytop), EC 2.7.4.3
   AMP + ATP <=> 2 ADP  (cytoplasmic)
   Genes: WP_010871271.1 or WP_197525960.1

99. Hydrogenobyrinate a,c diamide + Cobalt ion + ATP + H2O => Cob(II)yrinate a,c diamide + Orthophosphate + ADP + H+ (R05227__cytop), EC 6.6.1.2
   Cobalt ion + ATP + H2O + Hydrogenobyrinate a,c diamide => ADP + Orthophosphate + H+ + Cob(II)yrinate a,c diamide  (cytoplasmic)
   Genes: WP_010872023.1

100. (1R,6R)-6-Hydroxy-2-succinylcyclohexa-2,4-diene-1-carboxylate => 2-Succinylbenzoate + H2O (R04031__cytop), EC 4.2.1.113
   (1R,6R)-6-Hydroxy-2-succinylcyclohexa-2,4-diene-1-carboxylate => 2-Succinylbenzoate + H2O  (cytoplasmic)
   Genes: WP_010873475.1

101. [Enzyme]-cysteine + L-Cysteine => [Enzyme]-S-sulfanylcysteine + L-Alanine (R07460__cytop), EC 2.8.1.7
   [Enzyme]-cysteine + L-Cysteine => [Enzyme]-S-sulfanylcysteine + L-Alanine  (cytoplasmic)
   Genes: WP_010873337.1 or WP_010873773.1 or WP_011153559.1 or WP_010871306.1

102. Pimeloyl-[acyl-carrier protein] + L-Alanine => 8-Amino-7-oxononanoate + Acyl-carrier protein + CO2 (R10124__cytop), EC 2.3.1.47
   L-Alanine + Pimeloyl-[acyl-carrier protein] + H+ => CO2 + 8-Amino-7-oxononanoate + Acyl-carrier protein  (cytoplasmic)
   Genes: WP_010873692.1

103. 6-Carboxyhexanoyl-CoA + L-Alanine => 8-Amino-7-oxononanoate + CoA + CO2 (R03210__cytop), EC 2.3.1.47
   6-Carboxyhexanoyl-CoA + L-Alanine + H+ => CoA + CO2 + 8-Amino-7-oxononanoate  (cytoplasmic)
   Genes: WP_010873692.1

104. ATP + NAD+ => ADP + NADP+ (R00104__cytop), EC 2.7.1.23
   ATP + NAD+ => NADP+ + ADP + H+  (cytoplasmic)
   Genes: WP_010872647.1 or WP_010873153.1

105. 4-Amino-5-hydroxymethyl-2-methylpyrimidine diphosphate + 2-(2-Carboxy-4-methylthiazol-5-yl)ethyl phosphate => Thiamin monophosphate + Diphosphate + CO2 (R10712__cytop), EC 2.5.1.3
   4-Amino-5-hydroxymethyl-2-methylpyrimidine diphosphate + 2-(2-Carboxy-4-methylthiazol-5-yl)ethyl phosphate + H+ => Thiamin monophosphate + Diphosphate + CO2  (cytoplasmic)
   Genes: WP_010871611.1

106. ATP + Thiamin monophosphate => ADP + Thiamin diphosphate (R00617__cytop), EC 2.7.4.16
   Thiamin monophosphate + ATP => ADP + Thiamin diphosphate  (cytoplasmic)
   Genes: WP_197525959.1

107. H2O + Thiamin monophosphate => Orthophosphate + Thiamine (R02135__cytop), EC 3.1.3.100, 3.1.3.1, 3.1.3.2
   Thiamin monophosphate + H2O => Orthophosphate + Thiamine  (cytoplasmic)
   Genes: WP_010871667.1 or WP_010871584.1 or WP_020861916.1

108. ATP + Pantothenate => ADP + D-4'-Phosphopantothenate (R03018__cytop), EC 2.7.1.33
   Pantothenate + ATP => ADP + D-4'-Phosphopantothenate + H+  (cytoplasmic)
   Genes: WP_010872745.1

109. all-trans-Polyprenyl diphosphate + 4-Hydroxybenzoate => 4-Hydroxy-3-polyprenylbenzoate + Diphosphate (R05000__cytop), EC 2.5.1.39
   all-trans-Polyprenyl diphosphate + 4-Hydroxybenzoate => Diphosphate + 4-Hydroxy-3-polyprenylbenzoate  (cytoplasmic)
   Genes: WP_010874074.1

110. Phytyl diphosphate + 2-Carboxy-1,4-naphthoquinone => 2-Phytyl-1,4-naphthoquinone + Diphosphate + CO2 (R12255__cytop), EC 2.5.1.130
   Phytyl diphosphate + 2-Carboxy-1,4-naphthoquinone + H+ => Diphosphate + CO2 + 2-Phytyl-1,4-naphthoquinone  (cytoplasmic)
   Genes: WP_010872655.1

111. 2-Phytyl-1,4-naphthoquinone + NADPH + H+ <=> Demethylphylloquinol + NADP+ (R11061__cytop), EC 1.6.5.12
   NADPH + H+ + 2-Phytyl-1,4-naphthoquinone <=> Demethylphylloquinol + NADP+  (cytoplasmic)
   Genes: WP_010872413.1

112. GTP + L-Aspartate + IMP => Orthophosphate + GDP + 2 H+ + N6-(1,2-Dicarboxyethyl)-AMP (R01135__cytop), EC 6.3.4.4
   L-Aspartate + GTP + IMP => Orthophosphate + GDP + 2 H+ + N6-(1,2-Dicarboxyethyl)-AMP  (cytoplasmic)
   Genes: WP_010871948.1

113. N6-(1,2-Dicarboxyethyl)-AMP => Fumarate + AMP (R01083__cytop), EC 4.3.2.2
   N6-(1,2-Dicarboxyethyl)-AMP => Fumarate + AMP  (cytoplasmic)
   Genes: WP_010873104.1

114. 4-Amino-5-hydroxymethyl-2-methylpyrimidine diphosphate + 4-Methyl-5-(2-phosphooxyethyl)thiazole => Diphosphate + Thiamin monophosphate (R03223__cytop), EC 2.5.1.3
   4-Amino-5-hydroxymethyl-2-methylpyrimidine diphosphate + 4-Methyl-5-(2-phosphooxyethyl)thiazole + H+ => Diphosphate + Thiamin monophosphate  (cytoplasmic)
   Genes: WP_010871611.1

115. Adenosyl cobinamide + GTP => Adenosyl cobinamide phosphate + GDP (R06558__cytop), EC 2.7.1.156
   GTP + Adenosyl cobinamide + H+ => Adenosyl cobinamide phosphate + GDP  (cytoplasmic)
   Genes: WP_010873440.1

116. GTP + H2O => 7,8-Dihydroneopterin 3'-triphosphate + Formate (R00424__cytop), EC 3.5.4.16
   GTP + H2O => 7,8-Dihydroneopterin 3'-triphosphate + H+ + Formate  (cytoplasmic)
   Genes: WP_010873633.1

117. 7,8-Dihydroneopterin 3'-triphosphate + 3 H2O => 7,8-Dihydroneopterin + 3 Orthophosphate (R04620__cytop), EC 3.1.3.1
   3 H2O + 7,8-Dihydroneopterin 3'-triphosphate => 3 Orthophosphate + 7,8-Dihydroneopterin + H+  (cytoplasmic)
   Genes: WP_020861916.1 or WP_010871584.1 or WP_010871667.1

118. 7,8-Dihydroneopterin <=> Glycolaldehyde + 6-(Hydroxymethyl)-7,8-dihydropterin (R03504__cytop), EC 4.1.2.25
   7,8-Dihydroneopterin <=> Glycolaldehyde + 6-(Hydroxymethyl)-7,8-dihydropterin  (cytoplasmic)
   Genes: WP_010873057.1

119. 5-Amino-6-(1-D-ribitylamino)uracil + L-3,4-Dihydroxybutan-2-one 4-phosphate => 6,7-Dimethyl-8-(D-ribityl)lumazine + 2 H2O + Orthophosphate (R04457__cytop), EC 2.5.1.78
   L-3,4-Dihydroxybutan-2-one 4-phosphate + 5-Amino-6-(1-D-ribitylamino)uracil => 6,7-Dimethyl-8-(D-ribityl)lumazine + Orthophosphate + 2 H2O + H+  (cytoplasmic)
   Genes: WP_010872197.1

120. 2 6,7-Dimethyl-8-(D-ribityl)lumazine => Riboflavin + 5-Amino-6-(1-D-ribitylamino)uracil (R00066__cytop), EC 2.5.1.9
   2 6,7-Dimethyl-8-(D-ribityl)lumazine + H+ => 5-Amino-6-(1-D-ribitylamino)uracil + Riboflavin  (cytoplasmic)
   Genes: WP_010873257.1